One subsystem of AGORA2 Escherichia coli MS 84 1, a genome-scale metabolic model of Escherichia coli MS 84 1, version 2.01: 17 reactions and 31 genes.

1. ADP:alpha-D-aldose-1-phosphate adenylyltransferase
   ADP + beta-L-Aldose 1-phosphate <=> ADP-aldose + phosphate  (cytosol)
   Genes: WP_001090386.1

2. Amide hydrolase
   Amide + H2O <=> R total + Ammonium  (cytosol)
   Genes: HMPREF9536_RS21525 or WP_001295506.1

3. cyclic 2,3-diphosphoglycerate synthase
   2,3-bisphosphonato-D-glycerate(5-) + ATP + H+ <=> ADP + Cyclic 2,3-bisphospho-D-glycerate + phosphate  (cytosol)
   Genes: WP_001219242.1 or HMPREF9536_RS04835

4. D-Glyceraldehyde 3-phosphate phosphatase
   L-arginine + Glyceraldehyde 3-phosphate <=> H+ + L-N2-(2-Carboxyethyl)arginine + phosphate  (cytosol)
   Genes: HMPREF9536_RS14270 or WP_000357259.1

5. Carboxylic Acid Dissociation, EC 4.2.1.1
   CO2 + H2O <=> H+ + Bicarbonate  (cytosol)
   Genes: HMPREF9536_RS18220 or HMPREF9536_RS09690 or WP_000651599.1 or WP_000658652.1

6. Peptidylproline Cis-Trans-Isomerase, EC 5.2.1.8
   Peptidylproline-(Omega=0) <=> Peptidylproline-(Omega=180)  (cytosol)
   Genes: WP_000861334.1

7. S-Adenosyl-L-Methionine:tRNA Guanine N7-Methyltransferase;, EC 2.1.1.33
   tRNA-Containing-N7-Methylguanine + S-Adenosyl-L-homocysteine + H+ <=> tRNA-Guanine + S-Adenosyl-L-methionine  (cytosol)
   Genes: WP_000721512.1

8. S-Adenosyl-L-Methionine:2- (3-Carboxy-3-Aminopropyl)-L-Histidine Methyltransferase, EC 2.1.1.98
   Peptide-2-[3-Carboxy-3-(Methylammonio)Propyl]-L-Histidine + S-Adenosyl-L-homocysteine + H+ <=> Peptide-2-(3-Carboxy-3-Aminopropyl)-L-Histidine + S-Adenosyl-L-methionine  (cytosol)
   Genes: WP_000068701.1

9. Aminoacyl-tRNA Aminoacylhydrolase, EC 3.1.1.29
   N-Substituted-Aminoacyl-tRNA + H2O => N-Substituted-Amino-Acid + tRNA  (cytosol)
   Genes: HMPREF9536_RS15465

10. alcohol:NAD+ oxidoreductase
   2-Hydroxymethylnaphthalene + NAD+ <=> 2-Naphthaldehyde + H+ + NADH  (cytosol)
   Genes: WP_000737352.1 or HMPREF9536_RS07420 or HMPREF9536_RS02440 or HMPREF9536_RS18155 or WP_024199058.1 or HMPREF9536_RS15115 or WP_000855625.1 or HMPREF9536_RS20870

11. alcohol:NAD+ oxidoreductase
   1-Hydroxymethylnaphthalene + NAD+ <=> 1-Naphthaldehyde + H+ + NADH  (cytosol)
   Genes: WP_024199058.1 or HMPREF9536_RS18155 or HMPREF9536_RS20870 or WP_000855625.1 or HMPREF9536_RS15115 or WP_000737352.1 or HMPREF9536_RS07420 or HMPREF9536_RS02440

12. Orthophosphoric-monoester phosphohydrolase (alkaline optimum)
   H2O + Phosphate monoester <=> H+ + alcohol + phosphate  (cytosol)
   Genes: WP_000114234.1

13. NAD+:peptide-diphthamide N-(ADP-D-ribosyl)transferase
   NAD+ + Peptide diphthamide <=> H+ + Nicotinamide + Peptide N-(ADP-D-ribosyl)diphthamide  (cytosol)
   Genes: WP_000477811.1 or HMPREF9536_RS10370

14. primary_alcohol:NAD+ oxidoreductase
   Primary alcohol + NAD+ <=> Aldehyde + H+ + NADH  (cytosol)
   Genes: WP_024199058.1 or HMPREF9536_RS18155 or HMPREF9536_RS20870 or WP_000855625.1 or HMPREF9536_RS15115 or WP_000737352.1 or HMPREF9536_RS02440 or HMPREF9536_RS07420

15. [Acetyl-CoA carboxylase] phosphate phosphohydrolase
   [Acetyl-CoA carboxylase] phosphate + H2O <=> [Acetyl-CoA carboxylase] + H+ + phosphate  (cytosol)
   Genes: WP_000460413.1 or WP_000057871.1

16. Peroxidase (Multiple Substrates), EC 1.11.1.21, 1.11.1.6, 1.11.1.7
   Hydrogen peroxide + methanol => formaldehyde + 2 H2O  (cytosol)
   Genes: (HMPREF9536_RS13370 or HMPREF9536_RS21455) or (WP_001199172.1 or HMPREF9536_RS21455)

17. Secondary_alcohol:NAD+ oxidoreductase
   Secondary alcohol + NAD+ <=> H+ + Ketone + NADH  (cytosol)
   Genes: WP_000855625.1 or HMPREF9536_RS15115 or HMPREF9536_RS20870 or HMPREF9536_RS18155 or WP_024199058.1 or HMPREF9536_RS07420 or HMPREF9536_RS02440 or WP_000737352.1

Genes: WP_001090386.1, HMPREF9536_RS21525, WP_001295506.1, WP_001219242.1, HMPREF9536_RS04835, HMPREF9536_RS14270, WP_000357259.1, HMPREF9536_RS18220, HMPREF9536_RS09690, WP_000651599.1, WP_000658652.1, WP_000861334.1, WP_000721512.1, HMPREF9536_RS15465, WP_000068701.1, WP_000737352.1, HMPREF9536_RS07420, HMPREF9536_RS02440, HMPREF9536_RS18155, WP_024199058.1, HMPREF9536_RS15115, WP_000855625.1, HMPREF9536_RS20870, WP_000114234.1, WP_000477811.1, HMPREF9536_RS10370, WP_000460413.1, WP_000057871.1, HMPREF9536_RS13370, HMPREF9536_RS21455, WP_001199172.1

Subsystem: Miscellaneous